Peptidoglycan biosynthesis in Blautia obeum
Subsystem of Ruminococcus_obeum (ChildrenGutMicrobialGEMs), a genome-scale metabolic model of Blautia obeum. It holds 6 reactions.

1. Undecaprenyl-diphosphate phosphohydrolase, EC 3.6.1.27
   H2O + Bactoprenyl diphosphate -> H+ + Phosphate + Undecaprenylphosphate  (cyrosol)

2. UDPMurAc(oyl-L-Ala-D-gamma-Glu-L-Lys-D-Ala-D-Ala):undecaprenyl-, EC 2.7.8.13
   Undecaprenylphosphate + UDP-N-acetylmuramoyl-L-alanyl-D-glutamyl-6-carboxy-L-lysyl-D-alanyl- D-alanine <-> UMP + Undecaprenyl-diphospho-N-acetylmuramoyl-L-alanyl-D-glutamyl-meso-2-6-diaminopimeloyl-D-alanyl-D-alanine  (cyrosol)

3. UDPMurAc(oyl-L-Ala-D-gamma-Glu-L-Lys-D-Ala-D-Ala):undecaprenyl-, EC 2.7.8.13
   Undecaprenylphosphate + UDPMurAc(oyl-L-Ala-D-gamma-Glu-L-Lys-D-Ala-D-Ala) <-> UMP + MurAc(oyl-L-Ala-D-gamma-Glu-L-Lys-D-Ala-D-Ala)-diphospho- undecaprenol  (cyrosol)

4. UDP-N-acetylglucosamine-N-acetylmuramyl-(pentapeptide)pyrophosphoryl-undecaprenol N-acetylglucosamine transferase, EC 2.4.1.227
   UDP-N-acetylglucosamine + MurAc(oyl-L-Ala-D-gamma-Glu-L-Lys-D-Ala-D-Ala)-diphospho- undecaprenol <-> Undecaprenyl-diphospho-N-acetylmuramoyl-(N-acetylglucosamine)-L-alanyl-gamma-D-glutamyl-L-lysyl-D-alanyl-D-alanine + UDP  (cyrosol)

5. Undecaprenyl-diphospho-N-acetylmuramoyl-(N-acetylglucosamine)-, EC 6.3.1.2
   ATP + NH3 + Undecaprenyl-diphospho-N-acetylmuramoyl-(N-acetylglucosamine)-L-alanyl-gamma-D-glutamyl-L-lysyl-D-alanyl-D-alanine -> H+ + ADP + Phosphate + Undecaprenyl-diphospho-N-acetylmuramoyl-(N-acetylglucosamine)-L-alanyl-D-isoglutaminyl-L-lysyl-D-alanyl-D-alanine  (cyrosol)

6. UDP-N-acetylglucosamine-N-acetylmuramyl-(pentapeptide)pyrophosphoryl-undecaprenol N-acetylglucosamine transferase, EC 2.4.1.227
   UDP-N-acetylglucosamine + Undecaprenyl-diphospho-N-acetylmuramoyl-L-alanyl-D-glutamyl-meso-2-6-diaminopimeloyl-D-alanyl-D-alanine <-> Undecaprenyl-diphospho-N-acetylmuramoyl--N-acetylglucosamine-L-ala-D-glu-meso-2-6-diaminopimeloyl-D-ala-D-ala + UDP  (cyrosol)